Biosynthesis of secondary metabolites - Thermovibrio ammonificans (part 1 of 2)
KEGG pathway tam01110
Organism: Thermovibrio ammonificans (Prokaryotes > Bacteria > Aquificota > Thermovibrio)
Projected from a reference pathway through KEGG orthologs, so not all of it need apply to this organism.
Class: Pathway map

Valine/isoleucine biosynthesis, pyruvate => valine / 2-oxobutanoate => isoleucine (module M00019, complete in this genome):
1) Pyruvate <=> (S)-2-Acetolactate. (S)-2-Acetolactate + CO2 <=> 2 Pyruvate (R00226, EC 2.2.1.6). Catalysed by acetolactate synthase I/II/III large subunit: Theam_0461; acetolactate synthase I/III small subunit: Theam_0460.
2) (S)-2-Acetolactate <=> 3-Hydroxy-3-methyl-2-oxobutanoic acid (R05071, EC 1.1.1.86). Catalysed by ketol-acid reductoisomerase: Theam_0459.
3) 3-Hydroxy-3-methyl-2-oxobutanoic acid <=> (R)-2,3-Dihydroxy-3-methylbutanoate. (R)-2,3-Dihydroxy-3-methylbutanoate + NADP+ <=> 3-Hydroxy-3-methyl-2-oxobutanoic acid + NADPH + H+ (R04440, EC 1.1.1.86). Catalysed by ketol-acid reductoisomerase: Theam_0459.
Alternative to steps 2-3: (S)-2-Acetolactate => (R)-2,3-Dihydroxy-3-methylbutanoate. (R)-2,3-Dihydroxy-3-methylbutanoate + NADP+ <=> (S)-2-Acetolactate + NADPH + H+ (R04439, EC 1.1.1.86). Catalysed by ketol-acid reductoisomerase: Theam_0459.
4) (R)-2,3-Dihydroxy-3-methylbutanoate <=> 3-Methyl-2-oxobutanoic acid. (R)-2,3-Dihydroxy-3-methylbutanoate <=> 3-Methyl-2-oxobutanoic acid + H2O (R04441, EC 4.2.1.9). Catalysed by dihydroxy-acid dehydratase: Theam_0534.
5) 3-Methyl-2-oxobutanoic acid <=> L-Valine. L-Valine + 2-Oxoglutarate <=> 3-Methyl-2-oxobutanoic acid + L-Glutamate (R01214, EC 2.6.1.42). Catalysed by branched-chain amino acid aminotransferase: Theam_0842, Theam_1095.
6) New starting compound: 2-Oxobutanoate <=> (S)-2-Aceto-2-hydroxybutanoate. Pyruvate + 2-Oxobutanoate <=> (S)-2-Aceto-2-hydroxybutanoate + CO2 (R08648, EC 2.2.1.6). Catalysed by acetolactate synthase I/II/III large subunit: Theam_0461; acetolactate synthase I/III small subunit: Theam_0460.
7) (S)-2-Aceto-2-hydroxybutanoate <=> (R)-3-Hydroxy-3-methyl-2-oxopentanoate (R05069, EC 1.1.1.86). Catalysed by ketol-acid reductoisomerase: Theam_0459.
8) (R)-3-Hydroxy-3-methyl-2-oxopentanoate <=> (R)-2,3-Dihydroxy-3-methylpentanoate. (R)-2,3-Dihydroxy-3-methylpentanoate + NADP+ <=> (R)-3-Hydroxy-3-methyl-2-oxopentanoate + NADPH + H+ (R05068, EC 1.1.1.86). Catalysed by ketol-acid reductoisomerase: Theam_0459.
9) (R)-2,3-Dihydroxy-3-methylpentanoate <=> (S)-3-Methyl-2-oxopentanoic acid. (R)-2,3-Dihydroxy-3-methylpentanoate <=> (S)-3-Methyl-2-oxopentanoic acid + H2O (R05070, EC 4.2.1.9). Catalysed by dihydroxy-acid dehydratase: Theam_0534.
10) (S)-3-Methyl-2-oxopentanoic acid <=> L-Isoleucine. L-Isoleucine + 2-Oxoglutarate <=> (S)-3-Methyl-2-oxopentanoic acid + L-Glutamate (R02199, EC 2.6.1.42). Catalysed by branched-chain amino acid aminotransferase: Theam_0842, Theam_1095.

Lysine biosynthesis, DAP aminotransferase pathway, aspartate => lysine (module M00527, complete in this genome):
1) L-Aspartate <=> 4-Phospho-L-aspartate. ATP + L-Aspartate <=> ADP + 4-Phospho-L-aspartate (R00480, EC 2.7.2.4). Catalysed by aspartate kinase: Theam_0374.
2) 4-Phospho-L-aspartate <=> L-Aspartate 4-semialdehyde. L-Aspartate 4-semialdehyde + Orthophosphate + NADP+ <=> 4-Phospho-L-aspartate + NADPH + H+ (R02291, EC 1.2.1.11). Catalysed by aspartate-semialdehyde dehydrogenase: Theam_0349.
3) L-Aspartate 4-semialdehyde <=> (2S,4S)-4-Hydroxy-2,3,4,5-tetrahydrodipicolinate. L-Aspartate 4-semialdehyde + Pyruvate <=> (2S,4S)-4-Hydroxy-2,3,4,5-tetrahydrodipicolinate + H2O (R10147, EC 4.3.3.7). Catalysed by 4-hydroxy-tetrahydrodipicolinate synthase: Theam_0182.
4) (2S,4S)-4-Hydroxy-2,3,4,5-tetrahydrodipicolinate <=> 2,3,4,5-Tetrahydrodipicolinate. 2,3,4,5-Tetrahydrodipicolinate + NAD+ + H2O <=> (2S,4S)-4-Hydroxy-2,3,4,5-tetrahydrodipicolinate + NADH + H+ (R04198, EC 1.17.1.8). Catalysed by 4-hydroxy-tetrahydrodipicolinate reductase: Theam_0184. Alternatively: 2,3,4,5-Tetrahydrodipicolinate + NADP+ + H2O <=> (2S,4S)-4-Hydroxy-2,3,4,5-tetrahydrodipicolinate + NADPH + H+ (R04199, EC 1.17.1.8). Catalysed by 4-hydroxy-tetrahydrodipicolinate reductase: Theam_0184.
5) 2,3,4,5-Tetrahydrodipicolinate <=> LL-2,6-Diaminoheptanedioate. LL-2,6-Diaminoheptanedioate + 2-Oxoglutarate <=> 2,3,4,5-Tetrahydrodipicolinate + L-Glutamate + H2O (R07613, EC 2.6.1.83). Catalysed by LL-diaminopimelate aminotransferase: Theam_0589.
6) LL-2,6-Diaminoheptanedioate <=> meso-2,6-Diaminoheptanedioate (R02735, EC 5.1.1.7). Catalysed by diaminopimelate epimerase: Theam_1266.
7) meso-2,6-Diaminoheptanedioate <=> L-Lysine. meso-2,6-Diaminoheptanedioate <=> L-Lysine + CO2 (R00451, EC 4.1.1.20). Catalysed by diaminopimelate decarboxylase: Theam_0631, Theam_0938.

Tryptophan biosynthesis, chorismate => tryptophan (module M00023, complete in this genome):
1) Chorismate <=> Anthranilate. Chorismate + Ammonia <=> Anthranilate + Pyruvate + H2O (R00985, EC 4.1.3.27). Catalysed by anthranilate synthase component I: Theam_0001; anthranilate synthase component II: Theam_0239. Alternatively: Chorismate + L-Glutamine <=> Anthranilate + Pyruvate + L-Glutamate (R00986, EC 4.1.3.27). Catalysed by anthranilate synthase component I: Theam_0001; anthranilate synthase component II: Theam_0239.
2) Anthranilate <=> N-(5-Phospho-D-ribosyl)anthranilate. N-(5-Phospho-D-ribosyl)anthranilate + Diphosphate <=> Anthranilate + 5-Phospho-alpha-D-ribose 1-diphosphate (R01073, EC 2.4.2.18). Catalysed by anthranilate phosphoribosyltransferase: Theam_0885.
3) N-(5-Phospho-D-ribosyl)anthranilate <=> 1-(2-Carboxyphenylamino)-1-deoxy-D-ribulose 5-phosphate (R03509, EC 5.3.1.24). Catalysed by phosphoribosylanthranilate isomerase: Theam_0657.
4) 1-(2-Carboxyphenylamino)-1-deoxy-D-ribulose 5-phosphate <=> Indoleglycerol phosphate. 1-(2-Carboxyphenylamino)-1-deoxy-D-ribulose 5-phosphate <=> Indoleglycerol phosphate + CO2 + H2O (R03508, EC 4.1.1.48). Catalysed by indole-3-glycerol phosphate synthase: Theam_1725.
5) Indoleglycerol phosphate <=> L-Tryptophan. L-Serine + Indoleglycerol phosphate <=> L-Tryptophan + D-Glyceraldehyde 3-phosphate + H2O (R02722, EC 4.2.1.20). Catalysed by tryptophan synthase alpha chain: Theam_0436; tryptophan synthase beta chain: Theam_1003.

Threonine biosynthesis, aspartate => homoserine => threonine (module M00018, complete in this genome):
1) L-Aspartate <=> 4-Phospho-L-aspartate. Reaction R00480 (Theam_0374), as in step 1 of module M00527.
2) 4-Phospho-L-aspartate <=> L-Aspartate 4-semialdehyde. Reaction R02291 (Theam_0349), as in step 2 of module M00527.
3) L-Aspartate 4-semialdehyde <=> L-Homoserine. L-Homoserine + NAD+ <=> L-Aspartate 4-semialdehyde + NADH + H+ (R01773, EC 1.1.1.3). Catalysed by homoserine dehydrogenase: Theam_0190. Alternatively: L-Homoserine + NADP+ <=> L-Aspartate 4-semialdehyde + NADPH + H+ (R01775, EC 1.1.1.3). Catalysed by homoserine dehydrogenase: Theam_0190.
4) L-Homoserine <=> O-Phospho-L-homoserine. ATP + L-Homoserine <=> ADP + O-Phospho-L-homoserine (R01771, EC 2.7.1.39). Catalysed by homoserine kinase: Theam_1672.
5) O-Phospho-L-homoserine <=> L-Threonine. O-Phospho-L-homoserine + H2O <=> L-Threonine + Orthophosphate (R01466, EC 4.2.3.1). Catalysed by threonine synthase: Theam_0181.

Pantothenate biosynthesis, valine/L-aspartate => pantothenate (module M00119, complete in this genome):
1) L-Valine <=> 3-Methyl-2-oxobutanoic acid. Reaction R01214 (Theam_0842, Theam_1095), as in step 5 of module M00019.
2) 3-Methyl-2-oxobutanoic acid <=> 2-Dehydropantoate. 5,10-Methylenetetrahydrofolate + 3-Methyl-2-oxobutanoic acid + H2O <=> Tetrahydrofolate + 2-Dehydropantoate (R01226, EC 2.1.2.11). Catalysed by 3-methyl-2-oxobutanoate hydroxymethyltransferase: Theam_0709.
3) 2-Dehydropantoate <=> (R)-Pantoate. (R)-Pantoate + NADP+ <=> 2-Dehydropantoate + NADPH + H+ (R02472, EC 1.1.1.169). Catalysed by 2-dehydropantoate 2-reductase: Theam_0530.
4) New starting compound: L-Aspartate <=> beta-Alanine. L-Aspartate <=> beta-Alanine + CO2 (R00489, EC 4.1.1.11). Catalysed by aspartate 1-decarboxylase: Theam_1478.
5) (R)-Pantoate + beta-Alanine <=> Pantothenate. ATP + (R)-Pantoate + beta-Alanine <=> AMP + Diphosphate + Pantothenate (R02473, EC 6.3.2.1). Catalysed by pantoate--beta-alanine ligase: Theam_1309.

Leucine biosynthesis, 2-oxoisovalerate => 2-oxoisocaproate (module M00432, complete in this genome):
1) 3-Methyl-2-oxobutanoic acid + Acetyl-CoA <=> alpha-Isopropylmalate. alpha-Isopropylmalate + CoA <=> Acetyl-CoA + 3-Methyl-2-oxobutanoic acid + H2O (R01213, EC 2.3.3.13). Catalysed by 2-isopropylmalate synthase: Theam_0250, Theam_0373.
2) alpha-Isopropylmalate <=> (2R,3S)-3-Isopropylmalate. alpha-Isopropylmalate <=> 2-Isopropylmaleate + H2O (R03968, EC 4.2.1.33). Catalysed by 3-isopropylmalate/(R)-2-methylmalate dehydratase large subunit: Theam_0201; 3-isopropylmalate/(R)-2-methylmalate dehydratase small subunit: Theam_0347. Then: (2R,3S)-3-Isopropylmalate <=> 2-Isopropylmaleate + H2O (R04001, EC 4.2.1.33). Catalysed by 3-isopropylmalate/(R)-2-methylmalate dehydratase large subunit: Theam_0201; 3-isopropylmalate/(R)-2-methylmalate dehydratase small subunit: Theam_0347.
3) (2R,3S)-3-Isopropylmalate => 4-Methyl-2-oxopentanoate. (2R,3S)-3-Isopropylmalate + NAD+ <=> (2S)-2-Isopropyl-3-oxosuccinate + NADH + H+ (R04426, EC 1.1.1.85). Catalysed by 3-isopropylmalate dehydrogenase: Theam_0348. Then: 4-Methyl-2-oxopentanoate + CO2 <=> (2S)-2-Isopropyl-3-oxosuccinate (R01652). Non-enzymatic.

dTDP-L-Rha biosynthesis, Glc-1P => dTDP-L-Rha (module M00793, complete in this genome):
1) D-Glucose 1-phosphate <=> dTDP-glucose. dTTP + D-Glucose 1-phosphate <=> Diphosphate + dTDP-glucose (R02328, EC 2.7.7.24). Catalysed by glucose-1-phosphate thymidylyltransferase: Theam_0577.
2) dTDP-glucose <=> dTDP-4-oxo-6-deoxy-D-glucose. dTDP-glucose <=> dTDP-4-oxo-6-deoxy-D-glucose + H2O (R06513, EC 4.2.1.46). Catalysed by dTDP-glucose 4,6-dehydratase: Theam_0579.
3) dTDP-4-oxo-6-deoxy-D-glucose <=> dTDP-4-dehydro-beta-L-rhamnose (R06514, EC 5.1.3.13). Catalysed by dTDP-4-dehydrorhamnose 3,5-epimerase: Theam_0578.
4) dTDP-4-dehydro-beta-L-rhamnose <=> dTDP-L-rhamnose. dTDP-L-rhamnose + NADP+ <=> dTDP-4-dehydro-beta-L-rhamnose + NADPH + H+ (R02777, EC 1.1.1.133). Catalysed by dTDP-4-dehydrorhamnose reductase: Theam_0580.

Cysteine biosynthesis, serine => cysteine (module M00021, complete in this genome):
1) L-Serine <=> O-Acetyl-L-serine. L-Serine + Acetyl-CoA <=> O-Acetyl-L-serine + CoA (R00586, EC 2.3.1.30). Catalysed by serine O-acetyltransferase: Theam_0457.
2) O-Acetyl-L-serine + Hydrogen sulfide <=> L-Cysteine. O-Acetyl-L-serine + Hydrogen sulfide <=> L-Cysteine + Acetate (R00897, EC 2.5.1.47). Catalysed by cysteine synthase: Theam_0431.

Riboflavin biosynthesis, plants and bacteria, GTP => riboflavin/FMN/FAD (module M00125, partly present):
1) GTP <=> 2,5-Diamino-6-(5-phospho-D-ribosylamino)pyrimidin-4(3H)-one. GTP + 4 H2O <=> Formate + 2,5-Diamino-6-(5-phospho-D-ribosylamino)pyrimidin-4(3H)-one + 2 Orthophosphate (R00425, EC 3.5.4.25). Catalysed by 3,4-dihydroxy 2-butanone 4-phosphate synthase / GTP cyclohydrolase II: Theam_0137.
2) 2,5-Diamino-6-(5-phospho-D-ribosylamino)pyrimidin-4(3H)-one <=> 5-Amino-6-(5'-phosphoribosylamino)uracil. 2,5-Diamino-6-(5-phospho-D-ribosylamino)pyrimidin-4(3H)-one + H2O <=> 5-Amino-6-(5'-phosphoribosylamino)uracil + Ammonia (R03459, EC 3.5.4.26). Catalysed by diaminohydroxyphosphoribosylaminopyrimidine deaminase / 5-amino-6-(5-phosphoribosylamino)uracil reductase: Theam_1166.
3) 5-Amino-6-(5'-phosphoribosylamino)uracil <=> 5-Amino-6-(5'-phospho-D-ribitylamino)uracil. 5-Amino-6-(5'-phospho-D-ribitylamino)uracil + NADP+ <=> 5-Amino-6-(5'-phosphoribosylamino)uracil + NADPH + H+ (R03458, EC 1.1.1.193). Catalysed by diaminohydroxyphosphoribosylaminopyrimidine deaminase / 5-amino-6-(5-phosphoribosylamino)uracil reductase: Theam_1166.
4) 5-Amino-6-(5'-phospho-D-ribitylamino)uracil <=> 5-Amino-6-(1-D-ribitylamino)uracil. Reaction R07280. No gene is listed for this step.
5) New starting compound: D-Ribulose 5-phosphate <=> L-3,4-Dihydroxybutan-2-one 4-phosphate. D-Ribulose 5-phosphate <=> L-3,4-Dihydroxybutan-2-one 4-phosphate + Formate (R07281, EC 4.1.99.12). Catalysed by 3,4-dihydroxy 2-butanone 4-phosphate synthase / GTP cyclohydrolase II: Theam_0137.
6) 5-Amino-6-(1-D-ribitylamino)uracil + L-3,4-Dihydroxybutan-2-one 4-phosphate <=> 6,7-Dimethyl-8-(D-ribityl)lumazine. 5-Amino-6-(1-D-ribitylamino)uracil + L-3,4-Dihydroxybutan-2-one 4-phosphate <=> 6,7-Dimethyl-8-(D-ribityl)lumazine + 2 H2O + Orthophosphate (R04457, EC 2.5.1.78). Catalysed by 6,7-dimethyl-8-ribityllumazine synthase: Theam_0910.
7) 6,7-Dimethyl-8-(D-ribityl)lumazine <=> Riboflavin. 2 6,7-Dimethyl-8-(D-ribityl)lumazine <=> Riboflavin + 5-Amino-6-(1-D-ribitylamino)uracil (R00066, EC 2.5.1.9). Catalysed by riboflavin synthase: Theam_0448.
8) Riboflavin <=> FMN. ATP + Riboflavin <=> ADP + FMN (R00549, EC 2.7.1.26). Catalysed by riboflavin kinase / FMN adenylyltransferase: Theam_1196.
9) FMN <=> FAD. ATP + FMN <=> Diphosphate + FAD (R00161, EC 2.7.7.2). Catalysed by riboflavin kinase / FMN adenylyltransferase: Theam_1196.

Histidine biosynthesis, PRPP => histidine (module M00026, partly present):
1) 5-Phospho-alpha-D-ribose 1-diphosphate <=> 1-(5-Phospho-D-ribosyl)-ATP. 1-(5-Phospho-D-ribosyl)-ATP + Diphosphate <=> ATP + 5-Phospho-alpha-D-ribose 1-diphosphate (R01071, EC 2.4.2.17). Catalysed by ATP phosphoribosyltransferase: Theam_0825; ATP phosphoribosyltransferase regulatory subunit: Theam_0180.
2) 1-(5-Phospho-D-ribosyl)-ATP <=> Phosphoribosyl-AMP. 1-(5-Phospho-D-ribosyl)-ATP + H2O <=> Phosphoribosyl-AMP + Diphosphate (R04035, EC 3.6.1.31). Catalysed by phosphoribosyl-ATP pyrophosphohydrolase: Theam_1046.
3) Phosphoribosyl-AMP <=> 5-(5-Phospho-D-ribosylaminoformimino)-1-(5-phosphoribosyl)-imidazole-4-carboxamide. Reaction R04037. No gene is listed for this step.
4) 5-(5-Phospho-D-ribosylaminoformimino)-1-(5-phosphoribosyl)-imidazole-4-carboxamide <=> N-(5'-Phospho-D-1'-ribulosylformimino)-5-amino-1-(5''-phospho-D-ribosyl)-4-imidazolecarboxamide (R04640, EC 5.3.1.16). Catalysed by phosphoribosylformimino-5-aminoimidazole carboxamide ribotide isomerase: Theam_0168.
5) N-(5'-Phospho-D-1'-ribulosylformimino)-5-amino-1-(5''-phospho-D-ribosyl)-4-imidazolecarboxamide <=> D-erythro-1-(Imidazol-4-yl)glycerol 3-phosphate. N-(5'-Phospho-D-1'-ribulosylformimino)-5-amino-1-(5''-phospho-D-ribosyl)-4-imidazolecarboxamide + L-Glutamine <=> D-erythro-1-(Imidazol-4-yl)glycerol 3-phosphate + 1-(5'-Phosphoribosyl)-5-amino-4-imidazolecarboxamide + L-Glutamate (R04558, EC 4.3.2.10). Catalysed by imidazole glycerol-phosphate synthase subunit HisF: Theam_0075; imidazole glycerol-phosphate synthase subunit HisH: Theam_1012.
6) D-erythro-1-(Imidazol-4-yl)glycerol 3-phosphate <=> 3-(Imidazol-4-yl)-2-oxopropyl phosphate. D-erythro-1-(Imidazol-4-yl)glycerol 3-phosphate <=> 3-(Imidazol-4-yl)-2-oxopropyl phosphate + H2O (R03457, EC 4.2.1.19). Catalysed by imidazoleglycerol-phosphate dehydratase: Theam_1598.
7) 3-(Imidazol-4-yl)-2-oxopropyl phosphate <=> L-Histidinol phosphate. L-Histidinol phosphate + 2-Oxoglutarate <=> 3-(Imidazol-4-yl)-2-oxopropyl phosphate + L-Glutamate (R03243, EC 2.6.1.9). Catalysed by histidinol-phosphate aminotransferase: Theam_0704.
8) L-Histidinol phosphate <=> L-Histidinol. Reaction R03013. No gene is listed for this step.
9) L-Histidinol <=> L-Histidinal. L-Histidinol + NAD+ <=> L-Histidinal + NADH + H+ (R03012, EC 1.1.1.23). Catalysed by histidinol dehydrogenase: Theam_1327.
10) L-Histidinal <=> L-Histidine. L-Histidinal + H2O + NAD+ <=> L-Histidine + NADH + H+ (R01163, EC 1.1.1.23). Catalysed by histidinol dehydrogenase: Theam_1327.

Heme biosynthesis, plants and bacteria, glutamate => heme (module M00121, partly present):
1) L-Glutamate <=> L-Glutamyl-tRNA(Glu). Reaction R05578. No gene is listed for this step.
2) L-Glutamyl-tRNA(Glu) <=> (S)-4-Amino-5-oxopentanoate. L-Glutamyl-tRNA(Glu) + NADPH + H+ <=> (S)-4-Amino-5-oxopentanoate + tRNA(Glu) + NADP+ (R04109, EC 1.2.1.70). Catalysed by glutamyl-tRNA reductase: Theam_0507.
3) (S)-4-Amino-5-oxopentanoate <=> 5-Aminolevulinate. 5-Aminolevulinate <=> (S)-4-Amino-5-oxopentanoate (R02272, EC 5.4.3.8). Catalysed by glutamate-1-semialdehyde 2,1-aminomutase: Theam_1600.
4) 5-Aminolevulinate <=> Porphobilinogen. 2 5-Aminolevulinate <=> Porphobilinogen + 2 H2O (R00036, EC 4.2.1.24). Catalysed by porphobilinogen synthase: Theam_0520.
5) Porphobilinogen <=> Hydroxymethylbilane. 4 Porphobilinogen + H2O <=> Hydroxymethylbilane + 4 Ammonia (R00084, EC 2.5.1.61). Catalysed by hydroxymethylbilane synthase: Theam_0506.
6) Hydroxymethylbilane <=> Uroporphyrinogen III. Hydroxymethylbilane <=> Uroporphyrinogen III + H2O (R03165, EC 4.2.1.75). Catalysed by uroporphyrinogen-III synthase: Theam_0505.
7) Uroporphyrinogen III <=> Coproporphyrinogen III. Uroporphyrinogen III <=> Coproporphyrinogen III + 4 CO2 (R03197, EC 4.1.1.37). Catalysed by uroporphyrinogen decarboxylase: Theam_1106.
8) Coproporphyrinogen III <=> Protoporphyrinogen IX. Reaction R03220 or R06895. No gene is listed for this step.
9) Protoporphyrinogen IX <=> Protoporphyrin. Protoporphyrinogen IX + 3 Oxygen <=> Protoporphyrin + 3 Hydrogen peroxide (R03222, EC 1.3.3.4). Catalysed by protoporphyrinogen/coproporphyrinogen III oxidase: Theam_1016.
10) Protoporphyrin <=> Heme. Protoporphyrin + Fe2+ <=> Heme + 2 H+ (R00310, EC 4.98.1.1). Catalysed by protoporphyrin/coproporphyrin ferrochelatase: Theam_1015.

C5 isoprenoid biosynthesis, non-mevalonate pathway (module M00096, partly present):
1) D-Glyceraldehyde 3-phosphate + Pyruvate <=> 1-Deoxy-D-xylulose 5-phosphate. Pyruvate + D-Glyceraldehyde 3-phosphate <=> 1-Deoxy-D-xylulose 5-phosphate + CO2 (R05636, EC 2.2.1.7). Catalysed by 1-deoxy-D-xylulose-5-phosphate synthase: Theam_0011.
2) 1-Deoxy-D-xylulose 5-phosphate <=> 2-C-Methyl-D-erythritol 4-phosphate. 2-C-Methyl-D-erythritol 4-phosphate + NADP+ <=> 1-Deoxy-D-xylulose 5-phosphate + NADPH + H+ (R05688, EC 1.1.1.267). Catalysed by 1-deoxy-D-xylulose-5-phosphate reductoisomerase: Theam_0569.
3) 2-C-Methyl-D-erythritol 4-phosphate <=> 4-(Cytidine 5'-diphospho)-2-C-methyl-D-erythritol. 2-C-Methyl-D-erythritol 4-phosphate + CTP <=> 4-(Cytidine 5'-diphospho)-2-C-methyl-D-erythritol + Diphosphate (R05633, EC 2.7.7.60). Catalysed by 2-C-methyl-D-erythritol 4-phosphate cytidylyltransferase: Theam_1334.
4) 4-(Cytidine 5'-diphospho)-2-C-methyl-D-erythritol <=> 2-Phospho-4-(cytidine 5'-diphospho)-2-C-methyl-D-erythritol. 4-(Cytidine 5'-diphospho)-2-C-methyl-D-erythritol + ATP <=> 2-Phospho-4-(cytidine 5'-diphospho)-2-C-methyl-D-erythritol + ADP (R05634, EC 2.7.1.148). Catalysed by 4-diphosphocytidyl-2-C-methyl-D-erythritol kinase: Theam_1638.
5) 2-Phospho-4-(cytidine 5'-diphospho)-2-C-methyl-D-erythritol <=> 2-C-Methyl-D-erythritol 2,4-cyclodiphosphate. 2-Phospho-4-(cytidine 5'-diphospho)-2-C-methyl-D-erythritol <=> 2-C-Methyl-D-erythritol 2,4-cyclodiphosphate + CMP (R05637, EC 4.6.1.12). Catalysed by 2-C-methyl-D-erythritol 2,4-cyclodiphosphate synthase: Theam_0616.
6) 2-C-Methyl-D-erythritol 2,4-cyclodiphosphate <=> 1-Hydroxy-2-methyl-2-butenyl 4-diphosphate. 2-C-Methyl-D-erythritol 2,4-cyclodiphosphate + 2 Reduced ferredoxin <=> 1-Hydroxy-2-methyl-2-butenyl 4-diphosphate + H2O + 2 Oxidized ferredoxin (R08689, EC 1.17.7.1). Catalysed by (E)-4-hydroxy-3-methylbut-2-enyl-diphosphate synthase: Theam_0605. Alternatively: 1-Hydroxy-2-methyl-2-butenyl 4-diphosphate + H2O + Oxidized flavodoxin <=> 2-C-Methyl-D-erythritol 2,4-cyclodiphosphate + Reduced flavodoxin (R10859, EC 1.17.7.3). Catalysed by (E)-4-hydroxy-3-methylbut-2-enyl-diphosphate synthase: Theam_0605.
7) 1-Hydroxy-2-methyl-2-butenyl 4-diphosphate <=> Isopentenyl diphosphate. 1-Hydroxy-2-methyl-2-butenyl 4-diphosphate + 2 Reduced ferredoxin + 2 H+ <=> Isopentenyl diphosphate + 2 Oxidized ferredoxin + H2O (R05884, EC 1.17.7.4). Catalysed by 4-hydroxy-3-methylbut-2-en-1-yl diphosphate reductase: Theam_1692.
8) Isopentenyl diphosphate <=> Dimethylallyl diphosphate. Reaction R01123. No gene is listed for this step.

Shikimate pathway, phosphoenolpyruvate + erythrose-4P => chorismate (module M00022, partly present):
1) Phosphoenolpyruvate + D-Erythrose 4-phosphate <=> 2-Dehydro-3-deoxy-D-arabino-heptonate 7-phosphate. Reaction R01826. No gene is listed for this step.
2) 2-Dehydro-3-deoxy-D-arabino-heptonate 7-phosphate <=> 3-Dehydroquinate. Reaction R03083. No gene is listed for this step.
3) 3-Dehydroquinate <=> 3-Dehydroshikimate. 3-Dehydroquinate <=> 3-Dehydroshikimate + H2O (R03084, EC 4.2.1.10). Catalysed by 3-dehydroquinate dehydratase I: Theam_0509.
4) 3-Dehydroshikimate <=> Shikimate. Shikimate + NADP+ <=> 3-Dehydroshikimate + NADPH + H+ (R02413, EC 1.1.1.25). Catalysed by shikimate dehydrogenase: Theam_0140.
5) Shikimate <=> Shikimate 3-phosphate. ATP + Shikimate <=> ADP + Shikimate 3-phosphate (R02412, EC 2.7.1.71). Catalysed by shikimate kinase: Theam_1287.
6) Shikimate 3-phosphate <=> 5-O-(1-Carboxyvinyl)-3-phosphoshikimate. Phosphoenolpyruvate + Shikimate 3-phosphate <=> Orthophosphate + 5-O-(1-Carboxyvinyl)-3-phosphoshikimate (R03460, EC 2.5.1.19). Catalysed by 3-phosphoshikimate 1-carboxyvinyltransferase: Theam_0514.
7) 5-O-(1-Carboxyvinyl)-3-phosphoshikimate <=> Chorismate. 5-O-(1-Carboxyvinyl)-3-phosphoshikimate <=> Chorismate + Orthophosphate (R01714, EC 4.2.3.5). Catalysed by chorismate synthase: Theam_1544.

Ornithine-ammonia cycle (module M00978, partly present):
1) Ammonia <=> L-Glutamine. ATP + L-Glutamate + Ammonia <=> ADP + Orthophosphate + L-Glutamine (R00253, EC 6.3.1.2). Catalysed by glutamine synthetase: Theam_0629.
2) L-Glutamine <=> Carbamoyl phosphate. 2 ATP + L-Glutamine + HCO3- + H2O <=> 2 ADP + Orthophosphate + L-Glutamate + Carbamoyl phosphate (R00575, EC 6.3.5.5). Catalysed by carbamoyl-phosphate synthase large subunit: Theam_0936, Theam_1567; carbamoyl-phosphate synthase small subunit: Theam_0237.
3) Carbamoyl phosphate <=> L-Citrulline. Carbamoyl phosphate + L-Ornithine <=> Orthophosphate + L-Citrulline (R01398, EC 2.1.3.3). Catalysed by ornithine carbamoyltransferase: Theam_1697.
4) L-Citrulline <=> N-(L-Arginino)succinate. ATP + L-Citrulline + L-Aspartate <=> AMP + Diphosphate + N-(L-Arginino)succinate (R01954, EC 6.3.4.5). Catalysed by argininosuccinate synthase: Theam_1368.
5) N-(L-Arginino)succinate <=> L-Arginine. N-(L-Arginino)succinate <=> Fumarate + L-Arginine (R01086, EC 4.3.2.1). Catalysed by argininosuccinate lyase: Theam_0146.
6) L-Arginine <=> CO2 + Ammonia. Reaction R13308. No gene is listed for this step.

C10-C20 isoprenoid biosynthesis, bacteria (module M00364, partly present):
1) Dimethylallyl diphosphate + Isopentenyl diphosphate <=> Geranyl diphosphate. Dimethylallyl diphosphate + Isopentenyl diphosphate <=> Diphosphate + Geranyl diphosphate (R01658, EC 2.5.1.1). Catalysed by geranylgeranyl diphosphate synthase, type II: Theam_0010.
2) Geranyl diphosphate + Isopentenyl diphosphate <=> trans,trans-Farnesyl diphosphate. Geranyl diphosphate + Isopentenyl diphosphate <=> Diphosphate + trans,trans-Farnesyl diphosphate (R02003, EC 2.5.1.10). Catalysed by geranylgeranyl diphosphate synthase, type II: Theam_0010.
3) trans,trans-Farnesyl diphosphate + Isopentenyl diphosphate <=> Geranylgeranyl diphosphate. trans,trans-Farnesyl diphosphate + Isopentenyl diphosphate <=> Diphosphate + Geranylgeranyl diphosphate (R02061, EC 2.5.1.29). Catalysed by geranylgeranyl diphosphate synthase, type II: Theam_0010.

Further reactions:
trans-Anhydromevalonate 5-phosphate <=> Isopentenyl phosphate. trans-Anhydromevalonate 5-phosphate <=> Isopentenyl phosphate + CO2 (R12895, EC 4.1.1.126). Catalysed by flavin prenyltransferase: Theam_0492.
Glycolate + Oxygen <=> Glyoxylate + Hydrogen peroxide (R00475, EC 1.1.3.15). Catalysed by glycolate dehydrogenase FAD-linked subunit: Theam_1088; glycolate dehydrogenase iron-sulfur subunit: Theam_1405.
Glycine <=> L-Serine. 5,10-Methylenetetrahydrofolate + Glycine + H2O <=> Tetrahydrofolate + L-Serine (R00945, EC 2.1.2.1). Catalysed by glycine hydroxymethyltransferase: Theam_1219.
Demethylmenaquinol <=> Menaquinol. Demethylmenaquinol + S-Adenosyl-L-methionine <=> Menaquinol + S-Adenosyl-L-homocysteine (R09736, EC 2.1.1.163). Catalysed by demethylmenaquinone methyltransferase / 2-methoxy-6-polyprenyl-1,4-benzoquinol methylase: Theam_0094, Theam_1127.
4-Hydroxybenzoate + all-trans-Polyprenyl diphosphate <=> 4-Hydroxy-3-polyprenylbenzoate. all-trans-Polyprenyl diphosphate + 4-Hydroxybenzoate <=> 4-Hydroxy-3-polyprenylbenzoate + Diphosphate (R05000, EC 2.5.1.39). Catalysed by 4-hydroxybenzoate polyprenyltransferase: Theam_0835.
4-Hydroxy-3-polyprenylbenzoate <=> 2-Polyprenylphenol. 2-Polyprenylphenol + CO2 <=> 4-Hydroxy-3-polyprenylbenzoate (R04985, EC 4.1.1.98). Catalysed by 4-hydroxy-3-polyprenylbenzoate decarboxylase: Theam_0230; flavin prenyltransferase: Theam_0492.
2-Methoxy-6-all-trans-polyprenyl-1,4-benzoquinol <=> 5-Methoxy-2-methyl-3-(all-trans-polyprenyl)benzene-1,4-diol. S-Adenosyl-L-methionine + 2-Methoxy-6-all-trans-polyprenyl-1,4-benzoquinol <=> S-Adenosyl-L-homocysteine + 5-Methoxy-2-methyl-3-(all-trans-polyprenyl)benzene-1,4-diol (R09737, EC 2.1.1.201). Catalysed by demethylmenaquinone methyltransferase / 2-methoxy-6-polyprenyl-1,4-benzoquinol methylase: Theam_0094, Theam_1127.
D-Fructose 6-phosphate <=> D-Mannose 6-phosphate. D-Mannose 6-phosphate <=> D-Fructose 6-phosphate (R00772, EC 5.3.1.8). Catalysed by mannose-1-phosphate guanylyltransferase / mannose-6-phosphate isomerase: Theam_0790.
D-Mannose 6-phosphate <=> D-Mannose 1-phosphate (R01818, EC 5.4.2.8). Catalysed by mannose-1-phosphate guanylyltransferase / phosphomannomutase: Theam_0976.
D-Mannose 1-phosphate <=> GDP-mannose. GTP + D-Mannose 1-phosphate <=> Diphosphate + GDP-mannose (R00885, EC 2.7.7.13). Catalysed by mannose-1-phosphate guanylyltransferase / mannose-6-phosphate isomerase: Theam_0790; mannose-1-phosphate guanylyltransferase / phosphomannomutase: Theam_0976.
Anthraniloyl-CoA <=> 2-Methylquinolin-4-ol. Anthraniloyl-CoA + 2 Malonyl-CoA <=> 2-Methylquinolin-4-ol + 3 CO2 + 3 CoA (R12049, EC 2.3.1.-). Catalysed by acyl carrier protein: Theam_0392.
Indoleglycerol phosphate <=> Indole. Indoleglycerol phosphate <=> Indole + D-Glyceraldehyde 3-phosphate (R02340, EC 4.2.1.20). Catalysed by tryptophan synthase alpha chain: Theam_0436; tryptophan synthase beta chain: Theam_1003.
L-Methionine <=> S-Adenosyl-L-methionine. Orthophosphate + Diphosphate + S-Adenosyl-L-methionine <=> ATP + L-Methionine + H2O (R00177, EC 2.5.1.6). Catalysed by S-adenosylmethionine synthetase: Theam_1075.
Citrate <=> cis-Aconitate. Citrate <=> cis-Aconitate + H2O (R01325, EC 4.2.1.3). Catalysed by aconitate hydratase: Theam_1024.
cis-Aconitate <=> Isocitrate. Isocitrate <=> cis-Aconitate + H2O (R01900, EC 4.2.1.3). Catalysed by aconitate hydratase: Theam_1024.
(S)-Malate <=> Oxaloacetate. (S)-Malate + NAD+ <=> Oxaloacetate + NADH + H+ (R00342, EC 1.1.1.37). Catalysed by malate dehydrogenase: Theam_0602.
ADP-glucose <=> Amylose. ADP-glucose + Amylose <=> ADP + Amylose (R02421, EC 2.4.1.21). Catalysed by starch synthase: Theam_0980.
Amylose <=> Starch (R02110, EC 2.4.1.18). Catalysed by 1,4-alpha-glucan branching enzyme: Theam_0982.
